One subsystem of akk_GCF_018847135.1 (Zhangjyfree/fast-mic-manuscript), a genome-scale metabolic model of an organism or community that the file does not name: 6 reactions and 1 gene.

reaction | equation | compartment | EC | gene rule | PMID
L-Leucine:2-oxoglutarate aminotransferase | 2-Oxoglutarate + L-Leucine <=> L-Glutamate + 4MOP | cytosol | 2.6.1.42 | - | -
L-Valine:2-oxoglutarate aminotransferase | 2-Oxoglutarate + L-Valine <=> L-Glutamate + 3-Methyl-2-oxobutanoate | cytosol | 2.6.1.42 | - | -
L-Isoleucine:2-oxoglutarate aminotransferase | 2-Oxoglutarate + L-Isoleucine <=> L-Glutamate + 3MOP | cytosol | 2.6.1.42 | - | -
(S)-3-methyl-2-oxopentanoate:NAD+ 2-oxidoreductase (CoA-methylbutanoylating) | NAD + CoA + 3MOP => CO2 + NADH + 2-Methylbutyryl-CoA | cytosol | 1.2.1.25 | NZ_CP072025_1_1037 | -
3-methyl-2-oxobutanoate:NAD+ oxidoreductase (CoA-mehtylpropanoylating) | NAD + CoA + 3-Methyl-2-oxobutanoate => CO2 + NADH + Isobutyryl-CoA | cytosol | 1.2.1.25 | NZ_CP072025_1_1037 | -
4-methyl-2-oxopentanoate:NAD+ oxidoreductase (CoA-mehtylpropanoylating) | NAD + CoA + 4MOP => CO2 + NADH + Isovaleryl-CoA | cytosol | 1.2.1.25 | NZ_CP072025_1_1037 | -

Subsystem: L-valine degradation I